panAcidaminococcus_fermentans (opencobra/cobratoolbox): Starch and sucrose metabolism
Organism: Acidaminococcus fermentans DSM 20731
7 reactions and 4 genes.

reaction | equation | compartment | EC | gene rule | PMID
AMALT1: Amylomaltase (maltotriose) | Maltose + maltotriose => D-glucose + Maltotetraose | cytosol | 2.4.1.25 | g.2555.peg.1314 | -
AMALT2: Amylomaltase (maltotetraose) | Maltose + Maltotetraose => D-glucose + maltopentaose | cytosol | 2.4.1.25 | g.2555.peg.1314 | -
AMALT3: Amylomaltase (maltopentaose) | Maltose + maltopentaose => D-glucose + Maltohexaose | cytosol | 2.4.1.25 | g.2555.peg.1314 | -
AMALT4: Amylomaltase (maltohexaose) | Maltose + Maltohexaose => D-glucose + maltoheptaose | cytosol | 2.4.1.25 | g.2555.peg.1314 | -
GLCS1: glycogen synthase (ADPGlc) | ADP alpha-D-glucoside(2-) => ADP + Glycogen + H+ | cytosol | 2.4.1.21 | g.2555.peg.1083 | -
GLCP: glycogen phosphorylase | Glycogen + phosphate => D-Glucose 1-phosphate | cytosol | - | g.2555.peg.1845 | -
G16BPS: 3 phospho D glyceroyl phosphate alpha D glucose 1 phosphate 6 phosphotransferase | 3-Phospho-D-glyceroyl phosphate + D-Glucose 1-phosphate <=> 3-Phospho-D-glycerate + Alpha-D-Glucose 1,6-bisphosphate | cytosol | - | g.2555.peg.1546 | -

Genes: g.2555.peg.1314, g.2555.peg.1546, g.2555.peg.1845, g.2555.peg.1083